SRR22360817_bin.27 (ParkinsonLab/Chicken_microbiome): palmitoleate biosynthesis I (from (5Z)-dodec-5-enoate)
Organism: an organism or community that the file does not name
33 reactions and 4 genes.

1. Butyryl-[acyl-carrier protein]:malonyl-CoA C-acyltransferase(decarboxylating, oxoacyl- and enoyl-reducing), EC 1.3.1.9
   H+ + NADH + But-2-enoyl-[acyl-carrier protein] -> NAD + Butyryl-ACP  (cytosol)
   Genes: k141_149433_1_834

2. butyryl-[acyl-carrier protein]:malonyl-[acyl-carrier-protein] C-acyltransferase (decarboxylating), EC 2.3.1.179, 2.3.1.41
   H+ + Butyryl-ACP + Malonyl-acyl-carrierprotein- -> CO2 + ACP + 3-Oxohexanoyl-[acp]  (cytosol)
   Genes: k141_125971_6089_7042 or k141_132989_3199_1970

3. Tetradecanoyl-[acyl-carrier protein]:malonyl-CoA C-acyltransferase(decarboxylating, oxoacyl- and enoyl-reducing), EC 1.3.1.9
   H+ + NADH + (2E)-Tetradecenoyl-[acp] -> NAD + Myristoyl-ACP  (cytosol)
   Genes: k141_149433_1_834

4. Tetradecanoyl-[acyl-carrier protein]:malonyl-[acyl-carrier-protein] C-acyltransferase (decarboxylating), EC 2.3.1.179, 2.3.1.41
   H+ + Myristoyl-ACP + Malonyl-acyl-carrierprotein- -> CO2 + ACP + 3-oxohexadecanoyl-acp  (cytosol)
   Genes: k141_125971_6089_7042 or k141_132989_3199_1970

5. Dodecanoyl-[acyl-carrier protein]:malonyl-CoA C-acyltransferase(decarboxylating, oxoacyl- and enoyl-reducing), EC 1.3.1.9
   H+ + NADH + (2E)-Dodecenoyl-[acp] -> NAD + Dodecanoyl-ACP  (cytosol)
   Genes: k141_149433_1_834

6. dodecanoyl-[acyl-carrier-protein]:malonyl-[acyl-carrier-protein] C-acyltransferase (decarboxylating), EC 2.3.1.179, 2.3.1.41
   H+ + Dodecanoyl-ACP + Malonyl-acyl-carrierprotein- -> CO2 + ACP + 3-oxotetradecanoyl-acp  (cytosol)
   Genes: k141_125971_6089_7042 or k141_132989_3199_1970

7. Dodecanoyl-[acyl-carrier-protein] hydrolase, EC 3.1.2.21
   H2O + Dodecanoyl-ACP -> H+ + ACP + ddca  (cytosol)
   Genes: k141_108881_2548_4779

8. Octanoyl-[acyl-carrier protein]:malonyl-CoA C-acyltransferase(decarboxylating, oxoacyl- and enoyl-reducing), EC 1.3.1.9
   H+ + NADH + (2E)-Octenoyl-[acp] -> NAD + Octanoyl-ACP  (cytosol)
   Genes: k141_149433_1_834

9. Octanoyl-[acyl-carrier protein]:malonyl-[acyl-carrier-protein] C-acyltransferase (decarboxylating), EC 2.3.1.179, 2.3.1.41
   H+ + Octanoyl-ACP + Malonyl-acyl-carrierprotein- -> CO2 + 3-oxodecanoyl-acp + ACP  (cytosol)
   Genes: k141_125971_6089_7042 or k141_132989_3199_1970

10. Hexanoyl-[acyl-carrier protein]:malonyl-CoA C-acyltransferase(decarboxylating, oxoacyl- and enoyl-reducing), EC 1.3.1.9
   H+ + NADH + (2E)-Hexenoyl-[acp] -> NAD + Hexanoyl-ACP  (cytosol)
   Genes: k141_149433_1_834

11. hexanoyl-[acyl-carrier protein]:malonyl-[acyl-carrier-protein] C-acyltransferase (decarboxylating), EC 2.3.1.179, 2.3.1.41
   H+ + Hexanoyl-ACP + Malonyl-acyl-carrierprotein- -> CO2 + ACP + 3-oxooctanoyl-acp  (cytosol)
   Genes: k141_125971_6089_7042 or k141_132989_3199_1970

12. Decanoyl-[acyl-carrier protein]:malonyl-CoA C-acyltransferase(decarboxylating, oxoacyl- and enoyl-reducing), EC 1.3.1.9
   H+ + NADH + (2E)-Decenoyl-[acp] -> NAD + Decanoyl-ACP  (cytosol)
   Genes: k141_149433_1_834

13. Decanoyl-[acyl-carrier protein]:malonyl-[acyl-carrier-protein] C-acyltransferase (decarboxylating), EC 2.3.1.179, 2.3.1.41
   H+ + Decanoyl-ACP + Malonyl-acyl-carrierprotein- -> CO2 + ACP + 3-oxododecanoyl-acp  (cytosol)
   Genes: k141_125971_6089_7042 or k141_132989_3199_1970

14. Hexadecanoyl-[acyl-carrier protein]:malonyl-CoA C-acyltransferase(decarboxylating, oxoacyl- and enoyl-reducing), EC 1.3.1.9
   H+ + NADH + (2E)-Hexadecenoyl-[acp] -> NAD + hexadecanoyl-acp  (cytosol)
   Genes: k141_149433_1_834

15. acyl-[acyl-carrier-protein]:NAD+ oxidoreductase, EC 1.3.1.9
   H+ + NADH + trans-2,3-Dehydroacyl-[acyl-carrier protein] -> NAD + Acyl-[acyl-carrier protein]  (cytosol)
   Genes: k141_149433_1_834

16. rxn07579, EC 1.3.1.9
   H+ + NADH + (2E)-Octadecenoyl-[acp] -> NAD + Stearoyl-[acyl-carrier protein]  (cytosol)
   Genes: k141_149433_1_834

17. 3-oxoacyl-[acyl-carrier-protein] synthase (n-C12:1), EC 2.3.1.179, 2.3.1.41
   H+ + Malonyl-acyl-carrierprotein- + cis-dec-3-enoyl-[acyl-carrier protein] -> CO2 + ACP + 3-oxo-cis-dodec-5-enoyl-[acyl-carrier protein]  (cytosol)
   Genes: k141_132989_3199_1970

18. enoyl-[acyl-carrier-protein] reductase (NADH) (n-C12:1), EC 1.3.1.9
   H+ + NADH + trans-3-cis-5-dodecenoyl-[acyl-carrier protein] <-> NAD + cis-dodec-5-enoyl-[acyl-carrier protein]  (cytosol)
   Genes: k141_149433_1_834

19. 3-oxoacyl-[acyl-carrier-protein] synthase (n-C14:1), EC 2.3.1.179, 2.3.1.41
   H+ + Malonyl-acyl-carrierprotein- + cis-dodec-5-enoyl-[acyl-carrier protein] -> CO2 + ACP + 3-oxo-cis-myristol-7-eoyl-[acyl-carrier protein]  (cytosol)
   Genes: k141_132989_3199_1970

20. enoyl-[acyl-carrier-protein] reductase (NADH) (n-C14:1), EC 1.3.1.9
   H+ + NADH + trans-3-cis-7-myristoleoyl-[acyl-carrier protein] <-> NAD + Tetradecenoyl-ACP  (cytosol)
   Genes: k141_149433_1_834

21. 3-oxoacyl-[acyl-carrier-protein] synthase (n-C16:1), EC 2.3.1.179, 2.3.1.41
   H+ + Malonyl-acyl-carrierprotein- + Tetradecenoyl-ACP -> CO2 + ACP + 3-oxo-cis-palm-9-eoyl-[acyl-carrier protein]  (cytosol)
   Genes: k141_132989_3199_1970

22. trans hexadecenoyl-[acp] reductase, EC 1.3.1.9
   H+ + NADH + (2E)-Hexadecenoyl-[acp] -> NAD + Palmitoyl-ACP  (cytosol)
   Genes: k141_149433_1_834

23. 3-oxoacyl-[acyl-carrier-protein] synthase (n-C18:0), EC 2.3.1.179, 2.3.1.41
   H+ + Malonyl-acyl-carrierprotein- + Palmitoyl-ACP -> CO2 + ACP + 3-Oxooctadecanoyl-[acyl-carrier protein]  (cytosol)
   Genes: k141_132989_3199_1970

24. enoyl-[acyl-carrier-protein] reductase (NADH) (n-C16:1), EC 1.3.1.9
   H+ + NADH + trans-3-cis-9-palmitoleoyl-[acyl-carrier protein] <-> NAD + Hexadecenoyl-ACP  (cytosol)
   Genes: k141_149433_1_834

25. 3-oxoacyl-[acyl-carrier-protein] synthase (n-C18:1), EC 2.3.1.179, 2.3.1.41
   H+ + Malonyl-acyl-carrierprotein- + Hexadecenoyl-ACP -> CO2 + ACP + 3-oxo-cis-vacc-11-enoyl-[acyl-carrier protein]  (cytosol)
   Genes: k141_132989_3199_1970

26. enoyl-[acyl-carrier-protein] reductase (NADH) (n-C18:1), EC 1.3.1.9
   H+ + NADH + trans-3-cis-11-vacceoyl-[acyl-carrier protein] <-> NAD + Octadecenoyl-ACP  (cytosol)
   Genes: k141_149433_1_834

27. b-ketoacyl synthetase (Iso-C14:0), EC 2.3.1.179, 2.3.1.41
   12 H+ + 8 NADPH + 4 Malonyl-acyl-carrierprotein- + Iso-C6:0 ACP -> 4 H2O + 4 CO2 + 8 NADP + 4 ACP + Iso-C14:0 ACP  (cytosol)
   Genes: k141_132989_3199_1970

28. b-ketoacyl synthetase (Iso-C15:0), EC 2.3.1.179, 2.3.1.41
   12 H+ + 8 NADPH + 4 Malonyl-acyl-carrierprotein- + Iso-C7:0 ACP -> 4 H2O + 4 CO2 + 8 NADP + 4 ACP + iso-C15:0 ACP  (cytosol)
   Genes: k141_132989_3199_1970

29. b-ketoacyl synthetase (C15:0), EC 2.3.1.179, 2.3.1.41
   15 H+ + 10 NADPH + 5 Malonyl-acyl-carrierprotein- + Fatty Acid (n-C5:0 ACP) -> 5 H2O + 5 CO2 + 10 NADP + 5 ACP + pentadecanoyl-ACP (n-C15:0ACP)  (cytosol)
   Genes: k141_132989_3199_1970

30. b-ketoacyl synthetase (Iso-C16:0), EC 2.3.1.179, 2.3.1.41
   15 H+ + 10 NADPH + 5 Malonyl-acyl-carrierprotein- + Iso-C6:0 ACP -> 5 H2O + 5 CO2 + 10 NADP + 5 ACP + Iso-C16:0 ACP  (cytosol)
   Genes: k141_132989_3199_1970

31. b-ketoacyl synthetase (C17:0), EC 2.3.1.179, 2.3.1.41
   18 H+ + 12 NADPH + 6 Malonyl-acyl-carrierprotein- + Fatty Acid (n-C5:0 ACP) -> 6 H2O + 6 CO2 + 12 NADP + 6 ACP + heptadecanoyl-ACP (n-C17:0ACP)  (cytosol)
   Genes: k141_132989_3199_1970

32. MALONYL-ACPDECARBOX-RXN, EC 2.3.1.179, 2.3.1.41
   H+ + Malonyl-acyl-carrierprotein- -> CO2 + Acetyl-ACP  (cytosol)
   Genes: k141_132989_3199_1970

33. Acyl-[acyl-carrier-protein]:malonyl-[acyl-carrier-protein] C-acyltransferase (decarboxylating), EC 2.3.1.179, 2.3.1.41
   H+ + Malonyl-acyl-carrierprotein- + Acetyl-ACP -> CO2 + ACP + Acetoacetyl-ACP  (cytosol)
   Genes: k141_125971_6089_7042 or k141_132989_3199_1970